# Cardiolipin Biosynthesis CL(15:0/17:0/20:0/23:0) (SMP0204984, PW206677)

Organism: Homo sapiens
Category: Metabolic

## Summary
Cardiolipin (CL) is an important component of the inner mitochondrial membrane where it constitutes about 20% of the total lipid composition. It is essential for the optimal function of numerous enzymes that are involved in mitochondrial energy metabolism (Wikipedia). Cardiolipin biosynthesis occurs mainly in the mitochondria, but there also exists an alternative synthesis route for CDP-diacylglycerol that takes place in the endoplasmic reticulum. This second route may supplement this pathway. All membrane-localized enzymes are coloured dark green in the image. First, dihydroxyacetone phosphate (or glycerone phosphate) from glycolysis is used by the cytosolic enzyme glycerol-3-phosphate dehydrogenase [NAD(+)] to synthesize sn-glycerol 3-phosphate. Second, the mitochondrial outer membrane enzyme glycerol-3-phosphate acyltransferase esterifies an acyl-group to the sn-1 position of sn-glycerol 3-phosphate to form 1-acyl-sn-glycerol 3-phosphate (lysophosphatidic acid or LPA). Third, the enzyme 1-acyl-sn-glycerol-3-phosphate acyltransferase converts LPA into phosphatidic acid (PA or 1,2-diacyl-sn-glycerol 3-phosphate) by esterifying an acyl-group to the sn-2 position of the glycerol backbone. PA is then transferred to the inner mitochondrial membrane to continue cardiolipin synthesis. Fourth, magnesium-dependent phosphatidate cytidylyltransferase catalyzes the conversion of PA into CDP-diacylglycerol. Fifth, CDP-diacylglycerol--glycerol-3-phosphate 3-phosphatidyltransferase synthesizes phosphatidylglycerophosphate (PGP). Sixth, phosphatidylglycerophosphatase and protein-tyrosine phosphatase dephosphorylates PGP to form phosphatidylglycerol (PG). Last, cardiolipin synthase catalyzes the synthesis of cardiolipin by transferring a phosphatidyl group from a second CDP-diacylglycerol to PG. It requires a divalent metal cation cofactor.

## References
PMID 16678169, PMID 21173190, PMID 22409430, PMID 18238778, PMID 24549054, PMID 7772607, PMID 14702039, PMID 17974005